Transport in Escherichia coli (genome 562.55235)
Subsystem of BiGGr 562_55235, a genome-scale metabolic model of Escherichia coli (genome 562.55235). It holds 132 reactions and 101 genes.
The model file names no subsystems; reactions are grouped by the subsystem or pathway that their identifiers have in BiGG, VMH, KEGG or MetaCyc, so a group may be only a fragment of its pathway.

- N-Acetylmuramate [extracellular space] → N-Acetylmuramate [periplasm]. N-acetylmuramate transport via diffusion (extracellular to periplasm), encoded by LEGNKFKD_03496 or LEGNKFKD_02739 or LEGNKFKD_02296 or LEGNKFKD_01471.
- N-Acetylmuramate [periplasm] + phosphonatoenolpyruvate [cytosol] → N-acetyl-beta-muramate 6-phosphate [cytosol] + pyruvate [cytosol]. N-acetylmuramate transport via PEP:Pyr PTS (periplasm), encoded by LEGNKFKD_01277 and LEGNKFKD_01278 and LEGNKFKD_01279 and LEGNKFKD_01266.
- nitrate [periplasm] + ubiquinol-8 [cytosol] → water [periplasm] + nitrite [periplasm] + ubiquinone-8 [cytosol]. Nitrate reductase (Ubiquinol-8), encoded by LEGNKFKD_01482 and LEGNKFKD_01485 and LEGNKFKD_01483 and LEGNKFKD_01481 and LEGNKFKD_01484.
- 2 hydron [periplasm] + 3 menaquinol-8 [cytosol] + nitrite [periplasm] → 2 water [periplasm] + 3 menaquinone-8 [cytosol] + ammonium [periplasm]. Nitrite Reductase (Menaquinole-8, periplasm), encoded by LEGNKFKD_04044 and LEGNKFKD_04043 and LEGNKFKD_04042 and LEGNKFKD_04041.
- Periplasmic protein disulfide isomerase I (reduced) [periplasm] + menaquinone-8 [cytosol] → Periplasmic protein disulfide isomerase I (oxidized) [periplasm] + menaquinol-8 [cytosol]. DsbA protein reoxidation reaction (anaerobic), encoded by LEGNKFKD_02508 and LEGNKFKD_04259.
- 2 hydron [cytosol] + menaquinol-8 [cytosol] + nitrate [cytosol] → water [cytosol] + 2 hydron [periplasm] + menaquinone-8 [cytosol] + nitrite [cytosol]. Nitrate reductase (Menaquinol-8) (periplasm), encoded by (LEGNKFKD_02227 and LEGNKFKD_02226 and LEGNKFKD_02228 and LEGNKFKD_02229) or (LEGNKFKD_02463 and LEGNKFKD_02460 and LEGNKFKD_02461 and LEGNKFKD_02462).
- Coprogen [extracellular space] + hydron [periplasm] → Coprogen [periplasm] + hydron [cytosol]. Coprogen transport via ton system (extracellular), encoded by LEGNKFKD_02563 and LEGNKFKD_02435 and LEGNKFKD_00741 and LEGNKFKD_00740.
- ATP(4-) [cytosol] + Coprogen [periplasm] + water [cytosol] → ADP(3-) [cytosol] + Coprogen [cytosol] + hydron [cytosol] + hydrogenphosphate [cytosol]. Coprogen transport via ABC system (periplasm), encoded by LEGNKFKD_03589 and LEGNKFKD_03587 and LEGNKFKD_03588.
- 2 hydron [cytosol] + nitrate [cytosol] + ubiquinol-8 [cytosol] → water [cytosol] + 2 hydron [periplasm] + nitrite [cytosol] + ubiquinone-8 [cytosol]. Nitrate reductase (Ubiquinol-8) (periplasm), encoded by (LEGNKFKD_02227 and LEGNKFKD_02226 and LEGNKFKD_02228 and LEGNKFKD_02229) or (LEGNKFKD_02463 and LEGNKFKD_02460 and LEGNKFKD_02461 and LEGNKFKD_02462).
- Fe-enterobactin [extracellular space] + hydron [periplasm] → Fe-enterobactin [periplasm] + hydron [cytosol]. Fe-enterobactin transport via ton system (extracellular), encoded by LEGNKFKD_03161 and LEGNKFKD_02435 and LEGNKFKD_00741 and LEGNKFKD_00740.
- ATP(4-) [cytosol] + Fe-enterobactin [periplasm] + water [cytosol] → ADP(3-) [cytosol] + Fe-enterobactin [cytosol] + hydron [cytosol] + hydrogenphosphate [cytosol]. Fe-enterobactin transport via ABC system (periplasm), encoded by LEGNKFKD_03155 and LEGNKFKD_03152 and LEGNKFKD_03154 and LEGNKFKD_03156.
- hydron [periplasm] + thymidine [periplasm] ⇌ hydron [cytosol] + thymidine [cytosol]. thymidine transport in via proton symport (periplasm), encoded by GAP.
- adenosine [periplasm] + hydron [periplasm] ⇌ adenosine [cytosol] + hydron [cytosol]. adenosine transport in via proton symport (periplasm), encoded by GAP.
- cytidine [periplasm] + hydron [periplasm] ⇌ cytidine [cytosol] + hydron [cytosol]. cytidine transport in via proton symport (periplasm), encoded by GAP.
- Ferroxamine minus Fe(3) [periplasm] + hydron [periplasm] → Ferroxamine minus Fe(3) [extracellular space] + hydron [cytosol]. Ferroxamine (minus Fe3) secretion (to extracellular), no gene assigned.
- Fe(III)hydoxamate, unloaded [periplasm] + hydron [periplasm] → Fe(III)hydoxamate, unloaded [extracellular space] + hydron [cytosol]. Fe(III)hydroxamate unloaded secretion (extracellular), no gene assigned.
- Ferroxamine minus Fe(3) [cytosol] + hydron [periplasm] → Ferroxamine minus Fe(3) [periplasm] + hydron [cytosol]. Ferroxamine (minus Fe3) secretion (to periplasm), no gene assigned.
- Ferrichrome minus Fe(III) [cytosol] + hydron [periplasm] → Ferrichrome minus Fe(III) [periplasm] + hydron [cytosol]. Ferrichrome (minus Fe) secretion (to periplasm), no gene assigned.
- Ferrichrome minus Fe(III) [periplasm] + hydron [periplasm] → Ferrichrome minus Fe(III) [extracellular space] + hydron [cytosol]. Ferrichrome (minus Fe) secretion (to extracellular), no gene assigned.
- 2 hydron [periplasm] + nitrite [periplasm] + 3 ubiquinol-8 [cytosol] → 2 water [periplasm] + ammonium [periplasm] + 3 ubiquinone-8 [cytosol]. Nitrite Reductase (Ubiquinole-8, periplasm), encoded by LEGNKFKD_04044 and LEGNKFKD_04043 and LEGNKFKD_04042 and LEGNKFKD_04041.
- N-Acetyl-D-glucosamine(anhydrous)N-Acetylmuramyl-tripeptide [periplasm] + hydron [periplasm] → N-Acetyl-D-glucosamine(anhydrous)N-Acetylmuramyl-tripeptide [cytosol] + hydron [cytosol]. GlcNAc-anhMurNAc tripeptide transport in via proton symport (periplasm), encoded by LEGNKFKD_03278.
- N-Acetyl-D-glucosamine(anhydrous)N-Acetylmuramyl-tetrapeptide [periplasm] + hydron [periplasm] → N-Acetyl-D-glucosamine(anhydrous)N-Acetylmuramyl-tetrapeptide [cytosol] + hydron [cytosol]. GlcNAc-anhMurNAc tetrapeptide transport in via proton symport (periplasm), encoded by LEGNKFKD_03278.
- N-Acetyl-D-glucosamine(anhydrous)N-Acetylmuramic acid [periplasm] + hydron [periplasm] → N-Acetyl-D-glucosamine(anhydrous)N-Acetylmuramic acid [cytosol] + hydron [cytosol]. GlcNAc-anhMurNAc transport in via proton symport (periplasm), encoded by LEGNKFKD_03278.
- Coprogen unloaded (no Fe(III)) [cytosol] + hydron [periplasm] → Coprogen unloaded (no Fe(III)) [periplasm] + hydron [cytosol]. Coprogen unloaded secretion, no gene assigned.
- Coprogen unloaded (no Fe(III)) [periplasm] + hydron [periplasm] → Coprogen unloaded (no Fe(III)) [extracellular space] + hydron [cytosol]. Coprogen unloaded secretion (extracellular), no gene assigned.
- Ferrichrome [extracellular space] + hydron [periplasm] → Ferrichrome [periplasm] + hydron [cytosol]. Ferrichrome transport via ton system (extracellular), encoded by LEGNKFKD_02435 and LEGNKFKD_00741 and LEGNKFKD_00740 and LEGNKFKD_03590.
- ATP(4-) [cytosol] + Ferrichrome [periplasm] + water [cytosol] → ADP(3-) [cytosol] + Ferrichrome [cytosol] + hydron [cytosol] + hydrogenphosphate [cytosol]. Ferrichrome transport via ABC system (periplasm), encoded by LEGNKFKD_03587 and LEGNKFKD_03588 and LEGNKFKD_03589.
- Aerobactin [extracellular space] + hydron [periplasm] → Aerobactin [periplasm] + hydron [cytosol]. Aerobactin transport via ton system (extracellular), no gene assigned.
- Aerobactin [periplasm] + ATP(4-) [cytosol] + water [cytosol] → ADP(3-) [cytosol] + Aerobactin [cytosol] + hydron [cytosol] + hydrogenphosphate [cytosol]. Aerobactin transport via ABC system (periplasm), encoded by LEGNKFKD_03589 and LEGNKFKD_03587 and LEGNKFKD_03588.
- Fe(III)hydroxamate [extracellular space] + hydron [periplasm] → Fe(III)hydroxamate [periplasm] + hydron [cytosol]. Fe(III)hydroxamine transport via ton system (extracellular), encoded by LEGNKFKD_02435 and LEGNKFKD_00741 and LEGNKFKD_00740 and LEGNKFKD_03590.
- ATP(4-) [cytosol] + Fe(III)hydroxamate [periplasm] + water [cytosol] → ADP(3-) [cytosol] + Fe(III)hydroxamate [cytosol] + hydron [cytosol] + hydrogenphosphate [cytosol]. Ferric-dicitrate transport via ABC system (periplasm), encoded by LEGNKFKD_03589 and LEGNKFKD_03588 and LEGNKFKD_03587.
- Fe(III)hydoxamate, unloaded [cytosol] + hydron [periplasm] → Fe(III)hydoxamate, unloaded [periplasm] + hydron [cytosol]. Fe(III)hydroxamate unloaded secretion, no gene assigned.
- Ferric 2,3-dihydroxybenzoylserine [extracellular space] + hydron [periplasm] → Ferric 2,3-dihydroxybenzoylserine [periplasm] + hydron [cytosol]. Ferric 2,3-dihydroxybenzoylserine transport via ton system (extracellular), encoded by (LEGNKFKD_02435 and LEGNKFKD_00741 and LEGNKFKD_00740 and LEGNKFKD_02865) or (LEGNKFKD_02435 and LEGNKFKD_00741 and LEGNKFKD_00740 and LEGNKFKD_01535).
- Generic ferrioxamine-Fe-III [extracellular space] + hydron [periplasm] → Generic ferrioxamine-Fe-III [periplasm] + hydron [cytosol]. Ferroxamine transport via ton system (extracellular), encoded by LEGNKFKD_03590 and LEGNKFKD_02435 and LEGNKFKD_00741 and LEGNKFKD_00740.
- ATP(4-) [cytosol] + Generic ferrioxamine-Fe-III [periplasm] + water [cytosol] → ADP(3-) [cytosol] + Generic ferrioxamine-Fe-III [cytosol] + hydron [cytosol] + hydrogenphosphate [cytosol]. Ferroxamine transport via ABC system (periplasm), encoded by LEGNKFKD_03588 and LEGNKFKD_03587 and LEGNKFKD_03589.
- 2,3-diaminopropionate [periplasm] + hydron [periplasm] → 2,3-diaminopropionate [cytosol] + hydron [cytosol]. 2,3-diaminopropionate transport in via proton symport, no gene assigned.
- Fusidic acid [periplasm] + hydron [periplasm] → Fusidic acid [extracellular space] + hydron [cytosol]. Fusidic acid transport via TolC system, encoded by (LEGNKFKD_03249 and LEGNKFKD_00711 and LEGNKFKD_03250) or (LEGNKFKD_03249 and LEGNKFKD_00711 and LEGNKFKD_01223).
- Fusidic acid [extracellular space] ⇌ Fusidic acid [periplasm]. Fusidic acid transport via diffusion (extracellular to periplasm), encoded by LEGNKFKD_01471 or LEGNKFKD_02739 or LEGNKFKD_02296 or LEGNKFKD_03496.
- hydron [periplasm] + 3H-indole [periplasm] → hydron [cytosol] + 3H-indole [cytosol]. Indole transport via proton symport, irreversible (periplasm), encoded by LEGNKFKD_00588.
- hydron [periplasm] + 1-O-methyl-Beta-D-glucuronate [periplasm] → hydron [cytosol] + 1-O-methyl-Beta-D-glucuronate [cytosol]. 1-O-methyl-Beta-D-glucuronate transport via proton symport (periplasm), encoded by LEGNKFKD_02095.
- Fe(III)dicitrate [extracellular space] + hydron [periplasm] → Fe(III)dicitrate [periplasm] + hydron [cytosol]. Ferric-dicitrate transport via ton system (extracellular), encoded by GAP.
- ATP(4-) [cytosol] + Fe(III)dicitrate [periplasm] + water [cytosol] → ADP(3-) [cytosol] + 2 citrate(3-) [cytosol] + iron(3+) [cytosol] + hydron [cytosol] + hydrogenphosphate [cytosol]. Iron transport from ferric-dicitrate via ABC system (periplasm), encoded by GAP.
- menaquinol-8 [cytosol] + nitrate [periplasm] → water [periplasm] + menaquinone-8 [cytosol] + nitrite [periplasm]. Nitrate reductase (Menaquinol-8) (periplasm), encoded by LEGNKFKD_01481 and LEGNKFKD_01484 and LEGNKFKD_01485.
- L-ascorbic acid [periplasm] + phosphonatoenolpyruvate [cytosol] → L-ascorbate-6-phosphate [cytosol] + pyruvate [cytosol]. L-ascorbate transport via PEP:Pyr PTS (periplasm), encoded by LEGNKFKD_03910 and LEGNKFKD_03912 and LEGNKFKD_01279 and LEGNKFKD_01278 and LEGNKFKD_03911.
- Maltotriose [extracellular space] → Maltotriose [periplasm]. Maltotriose transport via diffusion (extracellular to periplasm) irreversible, encoded by LEGNKFKD_04081.
- ATP(4-) [cytosol] + water [cytosol] + Maltotriose [periplasm] → ADP(3-) [cytosol] + hydron [cytosol] + Maltotriose [cytosol] + hydrogenphosphate [cytosol]. Maltotriose transport via ABC system (periplasm), encoded by LEGNKFKD_04084 and LEGNKFKD_04082 and LEGNKFKD_04085 and LEGNKFKD_04086.
- Maltotetraose [extracellular space] → Maltotetraose [periplasm]. MaltotetraoseMaltotriose transport via diffusion (extracellular to periplasm) irreversible, encoded by LEGNKFKD_04081.
- ATP(4-) [cytosol] + water [cytosol] + Maltotetraose [periplasm] → ADP(3-) [cytosol] + hydron [cytosol] + Maltotetraose [cytosol] + hydrogenphosphate [cytosol]. Maltotetraose transport via ABC system (periplasm), encoded by LEGNKFKD_04085 and LEGNKFKD_04086 and LEGNKFKD_04084 and LEGNKFKD_04082.
- Maltopentaose [extracellular space] → Maltopentaose [periplasm]. MaltopentaoseMaltotriose transport via diffusion (extracellular to periplasm) irreversible, encoded by LEGNKFKD_04081.
- ATP(4-) [cytosol] + water [cytosol] + Maltopentaose [periplasm] → ADP(3-) [cytosol] + hydron [cytosol] + Maltopentaose [cytosol] + hydrogenphosphate [cytosol]. Maltopentaose transport via ABC system (periplasm), encoded by LEGNKFKD_04082 and LEGNKFKD_04086 and LEGNKFKD_04085 and LEGNKFKD_04084.
- Thiosulfate [extracellular space] ⇌ Thiosulfate [periplasm]. Thiosulfate transport via diffusion (extracellular to periplasm), encoded by LEGNKFKD_03496 or LEGNKFKD_02739 or LEGNKFKD_02296 or LEGNKFKD_01471.
- ATP(4-) [cytosol] + water [cytosol] + Thiosulfate [periplasm] → ADP(3-) [cytosol] + hydron [cytosol] + hydrogenphosphate [cytosol] + Thiosulfate [cytosol]. Thiosulfate transport via ABC system (periplasm), encoded by (LEGNKFKD_01272 and LEGNKFKD_01273 and LEGNKFKD_01271 and LEGNKFKD_04200) or (LEGNKFKD_01273 and LEGNKFKD_01270 and LEGNKFKD_01271 and LEGNKFKD_01272).
- ATP(4-) [cytosol] + water [cytosol] + Cold adapted KDO(2)-lipid (A) [cytosol] → ADP(3-) [cytosol] + hydron [cytosol] + Cold adapted KDO(2)-lipid (A) [periplasm] + hydrogenphosphate [cytosol]. Lipid (cold) A transport via ABC system (periplasm), encoded by LEGNKFKD_02754.
- ATP(4-) [cytosol] + water [cytosol] + Cold adapted KDO(2)-lipid (A) [periplasm] → ADP(3-) [cytosol] + hydron [cytosol] + Cold adapted KDO(2)-lipid (A) [extracellular space] + hydrogenphosphate [cytosol]. Cold lipid A transport via ABC system (periplasm to extracellular), encoded by LEGNKFKD_03845 and LEGNKFKD_03846 and LEGNKFKD_00550 and LEGNKFKD_00548 and LEGNKFKD_00549 and LEGNKFKD_03682 and LEGNKFKD_03103.
- D-Methionine [extracellular space] ⇌ D-Methionine [periplasm]. D-methionine transport via diffusion (extracellular to periplasm), encoded by LEGNKFKD_03496 or LEGNKFKD_02739 or LEGNKFKD_02296 or LEGNKFKD_01471.
- ATP(4-) [cytosol] + water [cytosol] + D-Methionine [periplasm] → ADP(3-) [cytosol] + hydron [cytosol] + D-Methionine [cytosol] + hydrogenphosphate [cytosol]. D-methionine transport via ABC system (periplasm), encoded by LEGNKFKD_03541 and LEGNKFKD_03540 and LEGNKFKD_03542.
- 1,4-alpha-D-glucan [extracellular space] → 1,4-alpha-D-glucan [periplasm]. 1,4-alpha-D-glucan transport via diffusion (extracellular to periplasm) irreversible, encoded by LEGNKFKD_04081.
- 1,4-alpha-D-glucan [periplasm] + ATP(4-) [cytosol] + water [cytosol] → 1,4-alpha-D-glucan [cytosol] + ADP(3-) [cytosol] + hydron [cytosol] + hydrogenphosphate [cytosol]. 1,4-alpha-D-glucan transport via ABC system (periplasm), encoded by LEGNKFKD_04086 and LEGNKFKD_04084 and LEGNKFKD_04082 and LEGNKFKD_04085.
- L-alanine-D-glutamate-meso-2,6-diaminoheptanedioate-D-alanine [extracellular space] ⇌ L-alanine-D-glutamate-meso-2,6-diaminoheptanedioate-D-alanine [periplasm]. LalaDgluMdapDala (pentapeptide) transport via diffusion (extracellular to periplasm), encoded by LEGNKFKD_03496 or LEGNKFKD_02739 or LEGNKFKD_02296 or LEGNKFKD_01471.
- L-alanine-D-glutamate-meso-2,6-diaminoheptanedioate-D-alanine [periplasm] + ATP(4-) [cytosol] + water [cytosol] → L-alanine-D-glutamate-meso-2,6-diaminoheptanedioate-D-alanine [cytosol] + ADP(3-) [cytosol] + hydron [cytosol] + hydrogenphosphate [cytosol]. Tetrapeptide (LalaDgluMdapDala) transport via ABC system (periplasm), encoded by (LEGNKFKD_02444 and LEGNKFKD_02440 and LEGNKFKD_02443 and LEGNKFKD_02442 and LEGNKFKD_02441) or (LEGNKFKD_01508 and LEGNKFKD_01505 and LEGNKFKD_01507 and LEGNKFKD_01506).
- L-alanine-D-glutamate-meso-2,6-diaminoheptanedioate [extracellular space] ⇌ L-alanine-D-glutamate-meso-2,6-diaminoheptanedioate [periplasm]. LalaDgluMdap (tripeptide) transport via diffusion (extracellular to periplasm), encoded by LEGNKFKD_03496 or LEGNKFKD_02739 or LEGNKFKD_02296 or LEGNKFKD_01471.
- L-alanine-D-glutamate-meso-2,6-diaminoheptanedioate [periplasm] + ATP(4-) [cytosol] + water [cytosol] → L-alanine-D-glutamate-meso-2,6-diaminoheptanedioate [cytosol] + ADP(3-) [cytosol] + hydron [cytosol] + hydrogenphosphate [cytosol]. Tripeptide (LalaDgluMdap) transport via ABC system (periplasm), encoded by (LEGNKFKD_02442 and LEGNKFKD_02440 and LEGNKFKD_02443 and LEGNKFKD_02352 and LEGNKFKD_02441) or (LEGNKFKD_01508 and LEGNKFKD_01505 and LEGNKFKD_01507 and LEGNKFKD_01506) or (LEGNKFKD_02442 and LEGNKFKD_02440 and LEGNKFKD_02441 and LEGNKFKD_02443 and LEGNKFKD_02444).
- N-Acetyl-D-glucosamine(anhydrous)N-Acetylmuramic acid [extracellular space] ⇌ N-Acetyl-D-glucosamine(anhydrous)N-Acetylmuramic acid [periplasm]. GlcNAc-anhMurNAc transport via diffusion (extracellular to periplasm), encoded by LEGNKFKD_03496 or LEGNKFKD_02739 or LEGNKFKD_02296 or LEGNKFKD_01471.
- Undecaprenyl phosphate-4-amino-4-deoxy-L-arabinose [cytosol] → Undecaprenyl phosphate-4-amino-4-deoxy-L-arabinose [periplasm]. Transport (cytoplasm to periplasm), encoded by LEGNKFKD_01427 and LEGNKFKD_01428.
- 2-Acyl-sn-glycero-3-phosphoethanolamine (n-C12:0) [periplasm] → 2-Acyl-sn-glycero-3-phosphoethanolamine (n-C12:0) [cytosol]. 2-Acyl-sn-glycero-3-phosphoethanolamine (n-C12:0) transporter via facilitated diffusion (periplasm), encoded by LEGNKFKD_00875.
- 2-dodecanoyl-sn-glycerol 3-phosphate [periplasm] → 2-dodecanoyl-sn-glycerol 3-phosphate [cytosol]. 2-Acyl-sn-glycero-3-phosphatidate (n-C12:0) transporter via facilitated diffusion (periplasm), encoded by LEGNKFKD_00875.
- 2-Acyl-sn-glycero-3-phosphoglycerol (n-C18:0) [periplasm] → 2-Acyl-sn-glycero-3-phosphoglycerol (n-C18:0) [cytosol]. 2-Acyl-sn-glycero-3-phosphoglycerol (n-C18:0) transporter via facilitated diffusion (periplasm), encoded by LEGNKFKD_00875.
- 2-Acyl-sn-glycero-3-phosphoglycerol (n-C14:1) [periplasm] → 2-Acyl-sn-glycero-3-phosphoglycerol (n-C14:1) [cytosol]. 2-Acyl-sn-glycero-3-phosphoglycerol (n-C14:1) transporter via facilitated diffusion (periplasm), encoded by LEGNKFKD_00875.
- 2-Acyl-sn-glycero-3-phosphoglycerol (n-C16:1) [periplasm] → 2-Acyl-sn-glycero-3-phosphoglycerol (n-C16:1) [cytosol]. 2-Acyl-sn-glycero-3-phosphoglycerol (n-C16:1) transporter via facilitated diffusion (periplasm), encoded by LEGNKFKD_00875.
- 2-Acyl-sn-glycero-3-phosphoglycerol (n-C18:1) [periplasm] → 2-Acyl-sn-glycero-3-phosphoglycerol (n-C18:1) [cytosol]. 2-Acyl-sn-glycero-3-phosphoglycerol (n-C18:1) transporter via facilitated diffusion (periplasm), encoded by LEGNKFKD_00875.
- ATP(4-) [cytosol] + water [cytosol] + Phosphatidylglycerol (dihexadec-9-enoyl, n-C16:1) [cytosol] → ADP(3-) [cytosol] + hydron [cytosol] + Phosphatidylglycerol (dihexadec-9-enoyl, n-C16:1) [periplasm] + hydrogenphosphate [cytosol]. Phosphatidylglycerol transport via ABC system (n-C16:1, periplasm), encoded by LEGNKFKD_02754.
- ATP(4-) [cytosol] + water [cytosol] + Phosphatidylglycerophosphate (didodecanoyl, n-C12:0) [cytosol] → ADP(3-) [cytosol] + hydron [cytosol] + Phosphatidylglycerophosphate (didodecanoyl, n-C12:0) [periplasm] + hydrogenphosphate [cytosol]. Phosphatidylglycerophosphate transport via ABC system (n-C12:0, periplasm), encoded by LEGNKFKD_02754.
- ATP(4-) [cytosol] + water [cytosol] + Phosphatidylglycerophosphate (dihexadec-9-enoyl, n-C16:1) [cytosol] → ADP(3-) [cytosol] + hydron [cytosol] + Phosphatidylglycerophosphate (dihexadec-9-enoyl, n-C16:1) [periplasm] + hydrogenphosphate [cytosol]. Phosphatidylglycerophosphate transport via ABC system (n-C16:1, periplasm), encoded by LEGNKFKD_02754.
- ATP(4-) [cytosol] + water [cytosol] + Phosphatidylglycerophosphate (dioctadec-11-enoyl, n-C18:1) [cytosol] → ADP(3-) [cytosol] + hydron [cytosol] + Phosphatidylglycerophosphate (dioctadec-11-enoyl, n-C18:1) [periplasm] + hydrogenphosphate [cytosol]. Phosphatidylglycerophosphate transport via ABC system (n-C18:1, periplasm), encoded by LEGNKFKD_02754.
- ATP(4-) [cytosol] + water [cytosol] + 1,2-didodecanoyl-sn-glycerol 3-phosphate [cytosol] → ADP(3-) [cytosol] + hydron [cytosol] + 1,2-didodecanoyl-sn-glycerol 3-phosphate [periplasm] + hydrogenphosphate [cytosol]. Phosphatidate transport via ABC system (n-C12:0, periplasm), encoded by LEGNKFKD_02754.
- ATP(4-) [cytosol] + water [cytosol] + 1,2-dioctadec-11-enoyl-sn-glycerol 3-phosphate [cytosol] → ADP(3-) [cytosol] + hydron [cytosol] + 1,2-dioctadec-11-enoyl-sn-glycerol 3-phosphate [periplasm] + hydrogenphosphate [cytosol]. Phosphatidate transport via ABC system (n-C18:1, periplasm), encoded by LEGNKFKD_02754.
- 2-Acyl-sn-glycero-3-phosphoglycerol (n-C14:0) [periplasm] → 2-Acyl-sn-glycero-3-phosphoglycerol (n-C14:0) [cytosol]. 2-Acyl-sn-glycero-3-phosphoglycerol (n-C14:0) transporter via facilitated diffusion (periplasm), encoded by LEGNKFKD_00875.
- 2-Acyl-sn-glycero-3-phosphoglycerol (n-C16:0) [periplasm] → 2-Acyl-sn-glycero-3-phosphoglycerol (n-C16:0) [cytosol]. 2-Acyl-sn-glycero-3-phosphoglycerol (n-C16:0) transporter via facilitated diffusion (periplasm), encoded by LEGNKFKD_00875.
- ATP(4-) [cytosol] + water [cytosol] + Phosphatidylglycerol (dihexadecanoyl, n-C16:0) [cytosol] → ADP(3-) [cytosol] + hydron [cytosol] + Phosphatidylglycerol (dihexadecanoyl, n-C16:0) [periplasm] + hydrogenphosphate [cytosol]. Phosphatidylglycerol transport via ABC system (n-C16:0, periplasm), encoded by LEGNKFKD_02754.
- ATP(4-) [cytosol] + water [cytosol] + Phosphatidylglycerophosphate (ditetradecanoyl, n-C14:0) [cytosol] → ADP(3-) [cytosol] + hydron [cytosol] + Phosphatidylglycerophosphate (ditetradecanoyl, n-C14:0) [periplasm] + hydrogenphosphate [cytosol]. Phosphatidylglycerophosphate transport via ABC system (n-C14:0, periplasm), encoded by LEGNKFKD_02754.
- Maltohexaose [extracellular space] → Maltohexaose [periplasm]. Maltohexaose transport via diffusion (extracellular to periplasm) irreversible, encoded by LEGNKFKD_04081.
- ATP(4-) [cytosol] + water [cytosol] + Maltohexaose [periplasm] → ADP(3-) [cytosol] + hydron [cytosol] + Maltohexaose [cytosol] + hydrogenphosphate [cytosol]. Maltohexaose transport via ABC system (periplasm), encoded by LEGNKFKD_04084 and LEGNKFKD_04086 and LEGNKFKD_04085 and LEGNKFKD_04082.
- 2,3-diaminopropionate [extracellular space] ⇌ 2,3-diaminopropionate [periplasm]. 2,3-diaminopropionate transport via diffusion, encoded by LEGNKFKD_03496 or LEGNKFKD_02739 or LEGNKFKD_02296 or LEGNKFKD_01471.
- 2 undecaprenyldiphospho-N-acetyl-(N-acetylglucosaminyl)muramoyl-L-alanyl-D-gamma-glutamyl-meso-2,6-diaminopimeloyl-D-alanyl-D-alanine(4-) [cytosol] → 2 hydron [cytosol] + Two linked disacharide pentapeptide murein units (uncrosslinked, middle of chain) [periplasm] + 2 ditrans,polycis-undecaprenyl diphosphate(3-) [cytosol]. Murein polymerizing transglycosylase, encoded by (LEGNKFKD_02595 and LEGNKFKD_03650 and LEGNKFKD_00541) or (LEGNKFKD_00351 and LEGNKFKD_02595 and LEGNKFKD_03650) or (LEGNKFKD_01169 and LEGNKFKD_02595 and LEGNKFKD_03650) or (LEGNKFKD_03591 and LEGNKFKD_02595 and LEGNKFKD_03650).
- Two linked disacharide pentapeptide murein units (uncrosslinked, middle of chain) [periplasm] + undecaprenyldiphospho-N-acetyl-(N-acetylglucosaminyl)muramoyl-L-alanyl-D-gamma-glutamyl-meso-2,6-diaminopimeloyl-D-alanyl-D-alanine(4-) [cytosol] → hydron [cytosol] + Three linked disacharide pentapeptide murein units (uncrosslinked, middle of chain) [periplasm] + ditrans,polycis-undecaprenyl diphosphate(3-) [cytosol]. Murein polymerizing transglycosylase 2 (three linked units), encoded by (LEGNKFKD_03591 and LEGNKFKD_02595 and LEGNKFKD_03650) or (LEGNKFKD_02595 and LEGNKFKD_03650 and LEGNKFKD_00541) or (LEGNKFKD_00351 and LEGNKFKD_02595 and LEGNKFKD_03650) or (LEGNKFKD_01169 and LEGNKFKD_02595 and LEGNKFKD_03650).
- D-glucopyranose [extracellular space] ⇌ D-glucopyranose [periplasm]. glucose transport via diffusion (extracellular to periplasm), encoded by LEGNKFKD_03496 or LEGNKFKD_02739 or LEGNKFKD_02296 or LEGNKFKD_01471.
- ATP(4-) [cytosol] + Core oligosaccharide lipid A [cytosol] + water [cytosol] → ADP(3-) [cytosol] + Core oligosaccharide lipid A [periplasm] + hydron [cytosol] + hydrogenphosphate [cytosol]. Core oligosaccharide lipid A transport via ABC system (periplasm), encoded by LEGNKFKD_02754.
- ATP(4-) [cytosol] + Core oligosaccharide lipid A [periplasm] + water [cytosol] → ADP(3-) [cytosol] + Core oligosaccharide lipid A [extracellular space] + hydron [cytosol] + hydrogenphosphate [cytosol]. Core oligosaccharide lipid A transport via ABC system (periplasm to extracellular), encoded by LEGNKFKD_03103 and LEGNKFKD_00549 and LEGNKFKD_03845 and LEGNKFKD_00548 and LEGNKFKD_00550 and LEGNKFKD_03682 and LEGNKFKD_03846.
- ATP(4-) [cytosol] + water [cytosol] + Phosphatidylethanolamine (ditetradec-7-enoyl, n-C14:1) [cytosol] → ADP(3-) [cytosol] + hydron [cytosol] + Phosphatidylethanolamine (ditetradec-7-enoyl, n-C14:1) [periplasm] + hydrogenphosphate [cytosol]. Phosphatidylethanolamine transport via ABC system (n-C14:1, periplasm), encoded by LEGNKFKD_02754.
- ATP(4-) [cytosol] + water [cytosol] + Phosphatidylethanolamine (dihexadec-9enoyl, n-C16:1) [cytosol] → ADP(3-) [cytosol] + hydron [cytosol] + Phosphatidylethanolamine (dihexadec-9enoyl, n-C16:1) [periplasm] + hydrogenphosphate [cytosol]. Phosphatidylethanolamine transport via ABC system (n-C16:1, periplasm), encoded by LEGNKFKD_02754.
- ATP(4-) [cytosol] + water [cytosol] + Phosphatidylglycerol (ditetradecanoyl, n-C14:0) [cytosol] → ADP(3-) [cytosol] + hydron [cytosol] + Phosphatidylglycerol (ditetradecanoyl, n-C14:0) [periplasm] + hydrogenphosphate [cytosol]. Phosphatidylglycerol transport via ABC system (n-C14:0, periplasm), encoded by LEGNKFKD_02754.
- ATP(4-) [cytosol] + water [cytosol] + Phosphatidylglycerol (ditetradec-7-enoyl, n-C14:1) [cytosol] → ADP(3-) [cytosol] + hydron [cytosol] + Phosphatidylglycerol (ditetradec-7-enoyl, n-C14:1) [periplasm] + hydrogenphosphate [cytosol]. Phosphatidylglycerol transport via ABC system (n-C14:1, periplasm), encoded by LEGNKFKD_02754.
- ATP(4-) [cytosol] + water [cytosol] + Phosphatidylglycerol (dioctadecanoyl, n-C18:0) [cytosol] → ADP(3-) [cytosol] + hydron [cytosol] + Phosphatidylglycerol (dioctadecanoyl, n-C18:0) [periplasm] + hydrogenphosphate [cytosol]. Phosphatidylglycerol transport via ABC system (n-C18:0, periplasm), encoded by LEGNKFKD_02754.
- ATP(4-) [cytosol] + water [cytosol] + Phosphatidylglycerol (dioctadec-11-enoyl, n-C18:1) [cytosol] → ADP(3-) [cytosol] + hydron [cytosol] + Phosphatidylglycerol (dioctadec-11-enoyl, n-C18:1) [periplasm] + hydrogenphosphate [cytosol]. Phosphatidylglycerol transport via ABC system (n-C18:1, periplasm), encoded by LEGNKFKD_02754.
- ATP(4-) [cytosol] + water [cytosol] + Phosphatidylglycerophosphate (ditetradec-7-enoyl, n-C14:1) [cytosol] → ADP(3-) [cytosol] + hydron [cytosol] + Phosphatidylglycerophosphate (ditetradec-7-enoyl, n-C14:1) [periplasm] + hydrogenphosphate [cytosol]. Phosphatidylglycerophosphate transport via ABC system (n-C14:1, periplasm), encoded by LEGNKFKD_02754.
- ATP(4-) [cytosol] + water [cytosol] + Phosphatidylglycerophosphate (dihexadecanoyl, n-C16:0) [cytosol] → ADP(3-) [cytosol] + hydron [cytosol] + Phosphatidylglycerophosphate (dihexadecanoyl, n-C16:0) [periplasm] + hydrogenphosphate [cytosol]. Phosphatidylglycerophosphate transport via ABC system (n-C16:0, periplasm), encoded by LEGNKFKD_02754.
- ATP(4-) [cytosol] + water [cytosol] + Phosphatidylglycerophosphate (dioctadecanoyl, n-C18:0) [cytosol] → ADP(3-) [cytosol] + hydron [cytosol] + Phosphatidylglycerophosphate (dioctadecanoyl, n-C18:0) [periplasm] + hydrogenphosphate [cytosol]. Phosphatidylglycerophosphate transport via ABC system (n-C18:0, periplasm), encoded by LEGNKFKD_02754.
- ATP(4-) [cytosol] + water [cytosol] + Phosphatidylglycerol (didodecanoyl, n-C12:0) [cytosol] → ADP(3-) [cytosol] + hydron [cytosol] + Phosphatidylglycerol (didodecanoyl, n-C12:0) [periplasm] + hydrogenphosphate [cytosol]. Phosphatidylglycerol transport via ABC system (n-C12:0, periplasm), encoded by LEGNKFKD_02754.
- ATP(4-) [cytosol] + water [cytosol] + Phosphatidylethanolamine (ditetradecanoyl, n-C14:0) [cytosol] → ADP(3-) [cytosol] + hydron [cytosol] + Phosphatidylethanolamine (ditetradecanoyl, n-C14:0) [periplasm] + hydrogenphosphate [cytosol]. Phosphatidylethanolamine transport via ABC system (n-C14:0, periplasm), encoded by LEGNKFKD_02754.
- 2-Acyl-sn-glycero-3-phosphoethanolamine (n-C14:1) [periplasm] → 2-Acyl-sn-glycero-3-phosphoethanolamine (n-C14:1) [cytosol]. 2-Acyl-sn-glycero-3-phosphoethanolamine (n-C14:1) transporter via facilitated diffusion (periplasm), encoded by LEGNKFKD_00875.
- 2-Acyl-sn-glycero-3-phosphoethanolamine (n-C16:1) [periplasm] → 2-Acyl-sn-glycero-3-phosphoethanolamine (n-C16:1) [cytosol]. 2-Acyl-sn-glycero-3-phosphoethanolamine (n-C16:1) transporter via facilitated diffusion (periplasm), encoded by LEGNKFKD_00875.
- 2-hexadec-9-enoyl-sn-glycerol 3-phosphate [periplasm] → 2-hexadec-9-enoyl-sn-glycerol 3-phosphate [cytosol]. 2-Acyl-sn-glycero-3-phosphatidate (n-C16:1) transporter via facilitated diffusion (periplasm), encoded by LEGNKFKD_00875.
- 2-octadec-11-enoyl-sn-glycerol 3-phosphate [periplasm] → 2-octadec-11-enoyl-sn-glycerol 3-phosphate [cytosol]. 2-Acyl-sn-glycero-3-phosphatidate (n-C18:1) transporter via facilitated diffusion (periplasm), encoded by LEGNKFKD_00875.
- 2-Acyl-sn-glycero-3-phosphoglycerol (n-C12:0) [periplasm] → 2-Acyl-sn-glycero-3-phosphoglycerol (n-C12:0) [cytosol]. 2-Acyl-sn-glycero-3-phosphoglycerol (n-C12:0) transporter via facilitated diffusion (periplasm), encoded by LEGNKFKD_00875.
- ATP(4-) [cytosol] + water [cytosol] + 1,2-ditetradec-7-enoyl-sn-glycerol 3-phosphate [cytosol] → ADP(3-) [cytosol] + hydron [cytosol] + 1,2-ditetradec-7-enoyl-sn-glycerol 3-phosphate [periplasm] + hydrogenphosphate [cytosol]. Phosphatidate transport via ABC system (n-C14:1, periplasm), encoded by LEGNKFKD_02754.
- ATP(4-) [cytosol] + water [cytosol] + 1,2-dihexadec-9-enoyl-sn-glycerol 3-phosphate [cytosol] → ADP(3-) [cytosol] + hydron [cytosol] + 1,2-dihexadec-9-enoyl-sn-glycerol 3-phosphate [periplasm] + hydrogenphosphate [cytosol]. Phosphatidate transport via ABC system (n-C16:1, periplasm), encoded by LEGNKFKD_02754.
- ATP(4-) [cytosol] + water [cytosol] + 1,2-dioctadecanoyl-sn-glycerol 3-phosphate [cytosol] → ADP(3-) [cytosol] + hydron [cytosol] + 1,2-dioctadecanoyl-sn-glycerol 3-phosphate [periplasm] + hydrogenphosphate [cytosol]. Phosphatidate transport via ABC system (n-C18:0, periplasm), encoded by LEGNKFKD_02754.
- ATP(4-) [cytosol] + water [cytosol] + Phosphatidylethanolamine (didodecanoyl, n-C12:0) [cytosol] → ADP(3-) [cytosol] + hydron [cytosol] + Phosphatidylethanolamine (didodecanoyl, n-C12:0) [periplasm] + hydrogenphosphate [cytosol]. Phosphatidylethanolamine transport via ABC system (n-C12:0, periplasm), encoded by LEGNKFKD_02754.
- Periplasmic protein disulfide isomerase I (reduced) [periplasm] + ubiquinone-8 [cytosol] → Periplasmic protein disulfide isomerase I (oxidized) [periplasm] + ubiquinol-8 [cytosol]. DsbA protein reoxidation reaction (aerobic), encoded by LEGNKFKD_02508 and LEGNKFKD_04259.
- Protein disulfide isomerase II (oxidized) [periplasm] + Fused thiol:disulfide interchange protein (reduced) [cytosol] → Protein disulfide isomerase II (reduced) [periplasm] + Fused thiol:disulfide interchange protein (oxidized) [cytosol]. Thiol:disulfide reductase (DsbC), encoded by LEGNKFKD_00841 and LEGNKFKD_03975.
- 2-Acyl-sn-glycero-3-phosphoethanolamine (n-C18:1) [periplasm] → 2-Acyl-sn-glycero-3-phosphoethanolamine (n-C18:1) [cytosol]. 2-Acyl-sn-glycero-3-phosphoethanolamine (n-C18:1) transporter via facilitated diffusion (periplasm), encoded by LEGNKFKD_00875.
- 2-tetradecanoyl-sn-glycerol 3-phosphate [periplasm] → 2-tetradecanoyl-sn-glycerol 3-phosphate [cytosol]. 2-Acyl-sn-glycero-3-phosphatidate (n-C14:0) transporter via facilitated diffusion (periplasm), encoded by LEGNKFKD_00875.
- 2-hexadecanoyl-sn-glycerol 3-phosphate [periplasm] → 2-hexadecanoyl-sn-glycerol 3-phosphate [cytosol]. 2-Acyl-sn-glycero-3-phosphatidate (n-C16:0) transporter via facilitated diffusion (periplasm), encoded by LEGNKFKD_00875.
- 2-octadecanoyl-sn-glycerol 3-phosphate [periplasm] → 2-octadecanoyl-sn-glycerol 3-phosphate [cytosol]. 2-Acyl-sn-glycero-3-phosphatidate (n-C18:0) transporter via facilitated diffusion (periplasm), encoded by LEGNKFKD_00875.
- 2-tetradec-7-enoyl-sn-glycerol 3-phosphate [periplasm] → 2-tetradec-7-enoyl-sn-glycerol 3-phosphate [cytosol]. 2-Acyl-sn-glycero-3-phosphatidate (n-C14:1) transporter via facilitated diffusion (periplasm), encoded by LEGNKFKD_00875.
- ATP(4-) [cytosol] + water [cytosol] + Phosphatidylethanolamine (dioctadec-11-enoyl, n-C18:1) [cytosol] → ADP(3-) [cytosol] + hydron [cytosol] + Phosphatidylethanolamine (dioctadec-11-enoyl, n-C18:1) [periplasm] + hydrogenphosphate [cytosol]. Phosphatidylethanolamine transport via ABC system (n-C18:1, periplasm), encoded by LEGNKFKD_02754.
- Fused thiol:disulfide interchange protein (reduced) [cytosol] + Periplasmic disulfide isomerase/thiol-disulphide oxidase (oxidized) [periplasm] → Fused thiol:disulfide interchange protein (oxidized) [cytosol] + Periplasmic disulfide isomerase/thiol-disulphide oxidase (reduced) [periplasm]. Thiol:disulfide reductase (DsbG), encoded by LEGNKFKD_03139 and LEGNKFKD_03975.
- 4-Amino-4-deoxy-L-arabinose modified core oligosaccharide lipid A [periplasm] + ATP(4-) [cytosol] + water [cytosol] → 4-Amino-4-deoxy-L-arabinose modified core oligosaccharide lipid A [extracellular space] + ADP(3-) [cytosol] + hydron [cytosol] + hydrogenphosphate [cytosol]. Arabinose modified core oligosaccharide lipid A transport via ABC system (periplasm to extracellular), encoded by LEGNKFKD_03845 and LEGNKFKD_03846 and LEGNKFKD_00550 and LEGNKFKD_00548 and LEGNKFKD_00549 and LEGNKFKD_03682 and LEGNKFKD_03103.
- ATP(4-) [cytosol] + (enterobacterial common antigen)x4 core oligosaccharide lipid A [periplasm] + water [cytosol] → ADP(3-) [cytosol] + (enterobacterial common antigen)x4 core oligosaccharide lipid A [extracellular space] + hydron [cytosol] + hydrogenphosphate [cytosol]. Enterobacterial common antigen (x4) core oligosaccharide lipid A transport via ABC system (periplasm to extracellular), encoded by LEGNKFKD_03845 and LEGNKFKD_03846 and LEGNKFKD_00550 and LEGNKFKD_00548 and LEGNKFKD_00549 and LEGNKFKD_03682 and LEGNKFKD_03103.
- ATP(4-) [cytosol] + Core oligosaccharide lipid A diphosphate [periplasm] + water [cytosol] → ADP(3-) [cytosol] + Core oligosaccharide lipid A diphosphate [extracellular space] + hydron [cytosol] + hydrogenphosphate [cytosol]. Core oligosaccharide lipid A diphosphate transport via ABC system (periplasm to extracellular), encoded by LEGNKFKD_03845 and LEGNKFKD_03846 and LEGNKFKD_00550 and LEGNKFKD_00548 and LEGNKFKD_00549 and LEGNKFKD_03682 and LEGNKFKD_03103.
- ATP(4-) [cytosol] + 2-3-dihydroxybenzoylserine trimer-Fe-III [periplasm] + water [cytosol] → ADP(3-) [cytosol] + 2-3-dihydroxybenzoylserine trimer-Fe-III [cytosol] + hydron [cytosol] + hydrogenphosphate [cytosol]. 23dhbsz3 Fe III transport via ABC system periplasm, encoded by LEGNKFKD_03156 and LEGNKFKD_03155 and LEGNKFKD_03154 and LEGNKFKD_03152.
- Flavin adenine dinucleotide oxidized [cytosol] → Flavin adenine dinucleotide oxidized [periplasm]. FAD transporter, periplasm, encoded by LEGNKFKD_01692.
- Poly-?-1,6-N-acetyl-D-glucosamine [cytosol] → Poly-?-1,6-N-acetyl-D-glucosamine [periplasm]. Transport of poly-?-1,6-N-acetyl-D-glucosamine (poly-?-1,6-N-acetyl-D-glucosamine synthase), encoded by LEGNKFKD_02646 and LEGNKFKD_02645.
- Flavin adenine dinucleotide oxidized [periplasm] ⇌ Flavin adenine dinucleotide oxidized [extracellular space]. FAD transport, outer membrane, encoded by LEGNKFKD_03496 or LEGNKFKD_01471 or LEGNKFKD_02296 or LEGNKFKD_02739.
- 1-O-methyl-Beta-D-glucuronate [extracellular space] ⇌ 1-O-methyl-Beta-D-glucuronate [periplasm]. 1-O-methyl-Beta-D-glucuronate via diffusion (extracellular), encoded by LEGNKFKD_02296 or LEGNKFKD_03496 or LEGNKFKD_01471 or LEGNKFKD_02739.
- FMN [cytosol] → FMN [periplasm]. FMN transporter, periplasm, encoded by LEGNKFKD_01692.
- FMN [periplasm] ⇌ FMN [extracellular space]. FMN transport, outer membrane, encoded by LEGNKFKD_02739 or LEGNKFKD_03496 or LEGNKFKD_01471 or LEGNKFKD_02296.
- manganese(2+) [cytosol] → manganese(2+) [periplasm]. manganese transport in via permease (no H+), encoded by LEGNKFKD_01887.
- ATP(4-) [cytosol] + water [cytosol] + (O16 antigen)x4 core oligosaccharide lipid A [periplasm] → ADP(3-) [cytosol] + hydron [cytosol] + (O16 antigen)x4 core oligosaccharide lipid A [extracellular space] + hydrogenphosphate [cytosol]. O16 antigen (x4) core oligosaccharide lipid A transport via ABC system (periplasm to extracellular), encoded by LEGNKFKD_03845 and LEGNKFKD_03846 and LEGNKFKD_00550 and LEGNKFKD_00548 and LEGNKFKD_00549 and LEGNKFKD_03682 and LEGNKFKD_03103.
- ATP(4-) [cytosol] + Phosphoethanolamine KDO(2)-lipid (A) [periplasm] + water [cytosol] → ADP(3-) [cytosol] + Phosphoethanolamine KDO(2)-lipid (A) [extracellular space] + hydron [cytosol] + hydrogenphosphate [cytosol]. Phosphoethanolamine lipid A transport via ABC system (periplasm to extracellular), encoded by LEGNKFKD_03845 and LEGNKFKD_03846 and LEGNKFKD_00550 and LEGNKFKD_00548 and LEGNKFKD_00549 and LEGNKFKD_03682 and LEGNKFKD_03103.
- O16 antigen undecaprenyl diphosphate [cytosol] → O16 antigen undecaprenyl diphosphate [periplasm]. O16 antigen (flippase, cytoplasm to periplasm), encoded by GAP.
- 1' Phosphoethanolamin lipidIVa [periplasm] → Periplasmic lipid A binding protein [periplasm] + 1' Phosphoethanolamin lipidIVa [extracellular space]. Phosphoethanolamine lipid IVa transport via vector periplasm to extracellular, encoded by LEGNKFKD_02280.

Genes: LEGNKFKD_03496, LEGNKFKD_02739, LEGNKFKD_02296, LEGNKFKD_01471, LEGNKFKD_01272, LEGNKFKD_01273, LEGNKFKD_01271, LEGNKFKD_04200, LEGNKFKD_01270, LEGNKFKD_01482, LEGNKFKD_01485, LEGNKFKD_01483, LEGNKFKD_01481, LEGNKFKD_01484, LEGNKFKD_02227, LEGNKFKD_02226, LEGNKFKD_02228, LEGNKFKD_02229, LEGNKFKD_02463, LEGNKFKD_02460, LEGNKFKD_02461, LEGNKFKD_02462, LEGNKFKD_03588, LEGNKFKD_03587, LEGNKFKD_03589, LEGNKFKD_03155, LEGNKFKD_03152, LEGNKFKD_03154, LEGNKFKD_03156, LEGNKFKD_03910, LEGNKFKD_03912, LEGNKFKD_01279, LEGNKFKD_01278, LEGNKFKD_03911, LEGNKFKD_02563, LEGNKFKD_02435, LEGNKFKD_00741, LEGNKFKD_00740, LEGNKFKD_03161, LEGNKFKD_04081, LEGNKFKD_02754, LEGNKFKD_04044, LEGNKFKD_04043, LEGNKFKD_04042, LEGNKFKD_04041, LEGNKFKD_02442, LEGNKFKD_02440, LEGNKFKD_02443, LEGNKFKD_02352, LEGNKFKD_02441, LEGNKFKD_01508, LEGNKFKD_01505, LEGNKFKD_01507, LEGNKFKD_01506, LEGNKFKD_02444, LEGNKFKD_03278, LEGNKFKD_04084, LEGNKFKD_04086, LEGNKFKD_04085, LEGNKFKD_04082, LEGNKFKD_03541, LEGNKFKD_03540, LEGNKFKD_03542, LEGNKFKD_03590, LEGNKFKD_01277, LEGNKFKD_01266, LEGNKFKD_01427, LEGNKFKD_01428, LEGNKFKD_00875, LEGNKFKD_02865, LEGNKFKD_01535, LEGNKFKD_02595, LEGNKFKD_03650, LEGNKFKD_00541, LEGNKFKD_00351, LEGNKFKD_01169, LEGNKFKD_03591, LEGNKFKD_02508, LEGNKFKD_04259, LEGNKFKD_00841, LEGNKFKD_03975, LEGNKFKD_03139, LEGNKFKD_03845, LEGNKFKD_03846, LEGNKFKD_00550, LEGNKFKD_00548, LEGNKFKD_00549, LEGNKFKD_03682, LEGNKFKD_03103, LEGNKFKD_03249, LEGNKFKD_00711, LEGNKFKD_03250, LEGNKFKD_01223, LEGNKFKD_01692, LEGNKFKD_02646, LEGNKFKD_02645, LEGNKFKD_00588, LEGNKFKD_02095, LEGNKFKD_01887, GAP, LEGNKFKD_02280